A KEGG organism pathway
Organism: Rhodococcus sp. DN22 (Prokaryotes > Bacteria > Actinomycetota > Rhodococcus)
Genes are placed on KEGG's reference pathway by orthology. The organism may not use every step.
Only part of this genome's gene assignments is listed here.

[Reaction sequence 1 (genes listed for only part of it)]
1) Sulfate <=> Adenylyl sulfate. ATP + Sulfate <=> Diphosphate + Adenylyl sulfate (R00529, EC 2.7.7.4). Catalysed by bifunctional enzyme CysN/CysC: cysC (RA302_00700), cysN (RA302_08280), cysC (RA302_19045); sulfate adenylyltransferase subunit 2: cysD (RA302_00705), cysD (RA302_08275), cysD (RA302_17970), cysD (RA302_19050).
2) Adenylyl sulfate => 3'-Phosphoadenylyl sulfate. ATP + Adenylyl sulfate <=> ADP + 3'-Phosphoadenylyl sulfate (R00509, EC 2.7.1.25). Catalysed by bifunctional enzyme CysN/CysC: cysC, cysN.
3) 3'-Phosphoadenylyl sulfate => Sulfite. Thioredoxin + 3'-Phosphoadenylyl sulfate <=> Thioredoxin disulfide + Sulfite + Adenosine 3',5'-bisphosphate (R02021, EC 1.8.4.8). Catalysed by phosphoadenosine phosphosulfate reductase: RA302_17965.
4) Sulfite <=> Hydrogen sulfide. Reaction R00858 or R00859.

[Reaction sequence 2]
1) L-Serine => O-Acetyl-L-serine. L-Serine + Acetyl-CoA <=> O-Acetyl-L-serine + CoA (R00586, EC 2.3.1.30). Catalysed by serine O-acetyltransferase: epsC (RA302_05285).
2) O-Acetyl-L-serine + Hydrogen sulfide => L-Cysteine. O-Acetyl-L-serine + Hydrogen sulfide <=> L-Cysteine + Acetate (R00897, EC 2.5.1.47). Catalysed by cysteine synthase: RA302_08385.

[Further reactions]
- 3'-Phosphoadenylyl sulfate => Adenylyl sulfate. 3'-Phosphoadenylyl sulfate + H2O <=> Adenylyl sulfate + Orthophosphate (R00508, EC 3.1.3.7). Catalysed by 3'(2'), 5'-bisphosphate nucleotidase: RA302_19040.
- Thiosulfate => Sulfite. Thiosulfate + Cyanide ion <=> Sulfite + Thiocyanate (R01931, EC 2.8.1.1). Catalysed by thiosulfate/3-mercaptopyruvate sulfurtransferase: RA302_17415, RA302_19250.
- L-Homoserine => O-Succinyl-L-homoserine. Succinyl-CoA + L-Homoserine <=> CoA + O-Succinyl-L-homoserine (R01777, EC 2.3.1.46). Catalysed by homoserine O-acetyltransferase/O-succinyltransferase: RA302_09995.
- Alkanesulfonate => Sulfite. Alkanesulfonate + Reduced FMN + Oxygen <=> Aldehyde + FMN + Sulfite + H2O (R07210, EC 1.14.14.5). Catalysed by FMN reductase: msuE (RA302_23865).
- Dimethyl sulfone => Methanesulfonic acid. Dimethyl sulfone + 2 Reduced FMN + 2 Oxygen <=> Methanesulfonic acid + Formaldehyde + 2 FMN + 2 H2O (R10203, EC 1.14.14.35). Catalysed by dimethylsulfone monooxygenase: sfnG (RA302_26830).
- Methanesulfonic acid => Sulfite. Methanesulfonic acid + Reduced FMN + Oxygen <=> FMN + Sulfite + H2O + Formaldehyde (R10206, EC 1.14.14.34, 1.14.14.5). Catalysed by FMN reductase: msuE.

[Other genes on the map]
- RA302_17995: sulfate/thiosulfate transport system ATP-binding protein [K02045; EC 7.3.2.3]
- cysT (RA302_18005): sulfate ABC transporter permease subunit CysT [K02046]
- cysW (RA302_18000): sulfate ABC transporter permease subunit CysW [K02047]
- RA302_23800: taurine transport system ATP-binding protein [K10831; EC 7.6.2.7]
- RA302_23805: taurine transport system substrate-binding protein [K15551]
- RA302_23810: taurine transport system permease protein [K15552]
- RA302_28755: sulfonate transport system substrate-binding protein [K15553]
- RA302_28790: sulfonate transport system substrate-binding protein [K15553]
- RA302_28445: sulfonate transport system permease protein [K15554]
- RA302_28760: sulfonate transport system permease protein [K15554]
- RA302_28450: sulfonate transport system ATP-binding protein [K15555; EC 7.6.2.14]
- RA302_28765: sulfonate transport system ATP-binding protein [K15555; EC 7.6.2.14]
- RA302_18010: sulfate/thiosulfate transport system substrate-binding protein [K23163]

Name of this pathway: Sulfur metabolism - Rhodococcus sp. DN22
KEGG pathway rhoo00920
Class: Metabolism > Energy metabolism

[Modules complete in this genome]
- Cysteine biosynthesis, serine => cysteine (M00021)
- Assimilatory sulfate reduction, sulfate => H2S (M00176)
